A KEGG organism pathway
Organism: Haemophilus influenzae C486 (Prokaryotes > Bacteria > other Gammaproteobacteria > Haemophilus)
Projected from a reference pathway through KEGG orthologs, so not all of it need apply to this organism.

[Reactions]
- UDP-N-acetyl-alpha-D-glucosamine => UDP-N-acetyl-3-(1-carboxyvinyl)-D-glucosamine. Phosphoenolpyruvate + UDP-N-acetyl-alpha-D-glucosamine <=> UDP-N-acetyl-3-(1-carboxyvinyl)-D-glucosamine + Orthophosphate (R00660, EC 2.5.1.7). Catalysed by UDP-N-acetylglucosamine 1-carboxyvinyltransferase: murA (NTHIC486_01712).
- UDP-N-acetyl-3-(1-carboxyvinyl)-D-glucosamine => UDP-N-acetylmuramate. UDP-N-acetylmuramate + NAD+ <=> UDP-N-acetyl-3-(1-carboxyvinyl)-D-glucosamine + NADH + H+ (R03191, EC 1.3.1.98). Catalysed by UDP-N-acetylmuramate dehydrogenase: murB (NTHIC486_00725).
- UDP-N-acetylmuramate => UDP-N-acetylmuramoyl-L-alanine. ATP + UDP-N-acetylmuramate + L-Alanine <=> ADP + Orthophosphate + UDP-N-acetylmuramoyl-L-alanine (R03193, EC 6.3.2.8). Catalysed by UDP-N-acetylmuramate--alanine ligase: murC (NTHIC486_01603).
- UDP-N-acetylmuramoyl-L-alanine => UDP-N-acetylmuramoyl-L-alanyl-D-glutamate. ATP + UDP-N-acetylmuramoyl-L-alanine + D-Glutamate <=> ADP + Orthophosphate + UDP-N-acetylmuramoyl-L-alanyl-D-glutamate (R02783, EC 6.3.2.9). Catalysed by UDP-N-acetylmuramoylalanine--D-glutamate ligase: murD (NTHIC486_01606).
- UDP-N-acetylmuramoyl-L-alanyl-gamma-D-glutamyl-L-lysine + D-Alanyl-D-alanine => UDPMurNAc(oyl-L-Ala-D-gamma-Glu-L-Lys-D-Ala-D-Ala). ATP + UDP-N-acetylmuramoyl-L-alanyl-gamma-D-glutamyl-L-lysine + D-Alanyl-D-alanine <=> ADP + Orthophosphate + UDPMurNAc(oyl-L-Ala-D-gamma-Glu-L-Lys-D-Ala-D-Ala) (R04573, EC 6.3.2.10). Catalysed by UDP-N-acetylmuramoyl-tripeptide--D-alanyl-D-alanine ligase: murF (NTHIC486_01608).
- UDPMurNAc(oyl-L-Ala-D-gamma-Glu-L-Lys-D-Ala-D-Ala) + di-trans,poly-cis-Undecaprenyl phosphate => MurAc(oyl-L-Ala-D-gamma-Glu-L-Lys-D-Ala-D-Ala)-diphospho-undecaprenol. UDPMurNAc(oyl-L-Ala-D-gamma-Glu-L-Lys-D-Ala-D-Ala) + di-trans,poly-cis-Undecaprenyl phosphate <=> UMP + MurAc(oyl-L-Ala-D-gamma-Glu-L-Lys-D-Ala-D-Ala)-diphospho-undecaprenol (R05629, EC 2.7.8.13). Catalysed by phospho-N-acetylmuramoyl-pentapeptide-transferase: mraY (NTHIC486_01607).
- MurAc(oyl-L-Ala-D-gamma-Glu-L-Lys-D-Ala-D-Ala)-diphospho-undecaprenol => Undecaprenyl-diphospho-N-acetylmuramoyl-(N-acetylglucosamine)-L-alanyl-gamma-D-glutamyl-L-lysyl-D-alanyl-D-alanine. MurAc(oyl-L-Ala-D-gamma-Glu-L-Lys-D-Ala-D-Ala)-diphospho-undecaprenol + UDP-N-acetyl-alpha-D-glucosamine <=> Undecaprenyl-diphospho-N-acetylmuramoyl-(N-acetylglucosamine)-L-alanyl-gamma-D-glutamyl-L-lysyl-D-alanyl-D-alanine + UDP (R05662, EC 2.4.1.227). Catalysed by UDP-N-acetylglucosamine--N-acetylmuramyl-(pentapeptide) pyrophosphoryl-undecaprenol N-acetylglucosamine transferase: murG (NTHIC486_01604).
- UDP-N-acetylmuramoyl-L-alanyl-D-glutamate => UDP-N-acetylmuramoyl-L-alanyl-gamma-D-glutamyl-meso-2,6-diaminopimelate. ATP + UDP-N-acetylmuramoyl-L-alanyl-D-glutamate + meso-2,6-Diaminoheptanedioate <=> ADP + Orthophosphate + UDP-N-acetylmuramoyl-L-alanyl-gamma-D-glutamyl-meso-2,6-diaminopimelate (R02788, EC 6.3.2.13). Catalysed by UDP-N-acetylmuramoyl-L-alanyl-D-glutamate--2,6-diaminopimelate ligase: murE (NTHIC486_01609).
- UDP-N-acetylmuramoyl-L-alanyl-gamma-D-glutamyl-meso-2,6-diaminopimelate + D-Alanyl-D-alanine => UDP-N-acetylmuramoyl-L-alanyl-D-glutamyl-6-carboxy-L-lysyl-D-alanyl-D-alanine. ATP + UDP-N-acetylmuramoyl-L-alanyl-gamma-D-glutamyl-meso-2,6-diaminopimelate + D-Alanyl-D-alanine <=> ADP + Orthophosphate + UDP-N-acetylmuramoyl-L-alanyl-D-glutamyl-6-carboxy-L-lysyl-D-alanyl-D-alanine (R04617, EC 6.3.2.10). Catalysed by UDP-N-acetylmuramoyl-tripeptide--D-alanyl-D-alanine ligase: murF.
- UDP-N-acetylmuramoyl-L-alanyl-D-glutamyl-6-carboxy-L-lysyl-D-alanyl-D-alanine + di-trans,poly-cis-Undecaprenyl phosphate => Undecaprenyl-diphospho-N-acetylmuramoyl-L-alanyl-D-glutamyl-meso-2,6-diaminopimeloyl-D-alanyl-D-alanine. UDP-N-acetylmuramoyl-L-alanyl-D-glutamyl-6-carboxy-L-lysyl-D-alanyl-D-alanine + di-trans,poly-cis-Undecaprenyl phosphate <=> UMP + Undecaprenyl-diphospho-N-acetylmuramoyl-L-alanyl-D-glutamyl-meso-2,6-diaminopimeloyl-D-alanyl-D-alanine (R05630, EC 2.7.8.13). Catalysed by phospho-N-acetylmuramoyl-pentapeptide-transferase: mraY.
- Undecaprenyl-diphospho-N-acetylmuramoyl-L-alanyl-D-glutamyl-meso-2,6-diaminopimeloyl-D-alanyl-D-alanine => Undecaprenyl-diphospho-N-acetylmuramoyl-(N-acetylglucosamine)-L-alanyl-D-glutamyl-meso-2,6-diaminopimeloyl-D-alanyl-D-alanine. Undecaprenyl-diphospho-N-acetylmuramoyl-L-alanyl-D-glutamyl-meso-2,6-diaminopimeloyl-D-alanyl-D-alanine + UDP-N-acetyl-alpha-D-glucosamine <=> Undecaprenyl-diphospho-N-acetylmuramoyl-(N-acetylglucosamine)-L-alanyl-D-glutamyl-meso-2,6-diaminopimeloyl-D-alanyl-D-alanine + UDP (R05032, EC 2.4.1.227). Catalysed by UDP-N-acetylglucosamine--N-acetylmuramyl-(pentapeptide) pyrophosphoryl-undecaprenol N-acetylglucosamine transferase: murG.
- UDP-N-acetyl-3-(1-carboxyvinyl)-D-glucosamine => UDP-N-acetylmuramate. UDP-N-acetylmuramate + NADP+ <=> UDP-N-acetyl-3-(1-carboxyvinyl)-D-glucosamine + NADPH + H+ (R03192, EC 1.3.1.98). Catalysed by UDP-N-acetylmuramate dehydrogenase: murB.
- D-Alanine <=> D-Alanyl-D-alanine. ATP + 2 D-Alanine <=> ADP + Orthophosphate + D-Alanyl-D-alanine (R01150, EC 6.3.2.4). Catalysed by D-alanine-D-alanine ligase: ddlB (NTHIC486_01602).
- trans,trans-Farnesyl diphosphate => di-trans,poly-cis-Undecaprenyl diphosphate. trans,trans-Farnesyl diphosphate + 8 Isopentenyl diphosphate <=> di-trans,poly-cis-Undecaprenyl diphosphate + 8 Diphosphate (R06447, EC 2.5.1.31). Catalysed by undecaprenyl diphosphate synthase: uppS (NTHIC486_00062).

[Other genes on the map]
- ftsI (NTHIC486_01610): Peptidoglycan synthase FtsI precursor [K03587; EC 3.4.16.4]
- ftsW (NTHIC486_01605): peptidoglycan glycosyltransferase [K03588; EC 2.4.99.28]
- pbpD (NTHIC486_00143): Penicillin-binding protein 4 precursor [K03814; EC 2.4.99.28]
- mrcB (NTHIC486_01068): Murein polymerase [K05365; EC 2.4.99.28, 3.4.16.4]
- mrcA (NTHIC486_00548): Penicillin-binding protein A [K05366; EC 2.4.99.28, 3.4.16.4]
- pbpA (NTHIC486_01011): Penicillin-binding protein A [K05515; EC 3.4.16.4]
- mrdB (NTHIC486_01012): peptidoglycan glycosyltransferase [K05837; EC 2.4.99.28]
- dacA (NTHIC486_01014): D-alanyl-D-alanine carboxypeptidase dacA precursor [K07258; EC 3.4.16.4]
- dacB (NTHIC486_01242): D-alanyl-D-alanine carboxypeptidase dacB precursor [K07259; EC 3.4.16.4, 3.4.21.-]

Name of this pathway: Peptidoglycan biosynthesis - Haemophilus influenzae C486
KEGG pathway hic00550
Class: Metabolism > Glycan biosynthesis and metabolism
